Glucosinolate biosynthesis in Mycobacterium massiliense str. GO 06
Subsystem of Path2Models BMID000000142760, a genome-scale metabolic model of Mycobacterium massiliense str. GO 06. It holds 3 reactions and 2 genes.
The model assigns no subsystems; reactions are grouped by the KEGG pathway of their KEGG reaction, so a group may be only a fragment of its pathway. Arrows are two-way because the pipeline did not curate directions.

1. L-Valine:2-oxoglutarate aminotransferase (MNXR32586_i), EC 2.6.1.42, 2.6.1.6
   3-methyl-2-oxobutanoate + L-glutamate <-> L-valine zwitterion + 2-oxoglutarate  (intracellular)
   Genes: MYCMA_1015 or MYCMA_2385

2. L-Isoleucine:2-oxoglutarate aminotransferase (MNXR31743_i), EC 2.6.1.42, 2.6.1.67
   2-oxoglutarate + L-isoleucine zwitterion <-> (S)-3-methyl-2-oxovalerate + L-glutamate  (intracellular)
   Genes: MYCMA_1015

3. L-Leucine:2-oxoglutarate aminotransferase (MNXR31792_i), EC 2.6.1.42, 2.6.1.6, 2.6.1.67
   4-methyl-2-oxopentanoate + L-glutamate <-> L-leucine zwitterion + 2-oxoglutarate  (intracellular)
   Genes: MYCMA_1015

Genes: MYCMA_1015, MYCMA_2385